Organism: Escherichia coli
Category: Metabolic

## Summary
Phospholipids are membrane components in E. coli. The major phospholipids of E. coli are phosphatidylethanolamine, phosphatidylglycerol and cardiolipin. All phospholipids contain sn-glycerol-3-phosphate esterified with fatty acids at the sn-1 and sn-2 positions. The reaction starts from a glycerone phosphate (dihydroxyacetone phosphate) produced in glycolysis. The glycerone phosphate is transformed to a sn-glycerol 3-phosphate (glycerol 3 phosphate) by NADPH driven glycerol-3-phosphate dehydrogenase. Sn-glycerol 3-phosphate is transformed to a 1-acyl-sn-glycerol 3-phosphate(1-oleyl-2-lyso-phosphatidate , 1-palmitoylglycerol 3-phosphate , 1-stearoyl-sn-glycerol 3-phosphate). This can be achieve by a sn-glycerol-3-phosphate 1-0-acyltransferase that interacts either with a long-chain acyl-CoA or with an acyl-[acp]. The 1-acyl-sn-glycerol 3-phosphate is transformed into a 1,2-diacyl-sn-glycerol 3-phosphate through a 1-acylglycerol-3-phosphate O-acyltransferase. This compound is then converted into a CPD-diacylglycerol through a CTP (phosphatidate cytididyltransferase. CPD-diacylglycerol can be transformed either to a L-1-phosphatidylserine or a L-1-phosphatidylglycerol-phosphate through a phosphatidylserine synthase or a phosphatidylglycerophosphate synthase respectively. The L-1-phosphatidylserine transforms into L-1-phosphatidylethanolamine through a phosphatidylserine decarboxylase, o the other hand L-1-phosphatidylglycerol-phosphate gets transformed into a L-1-phosphatidyl-glycerol through a phosphatidylglycerophosphatase. These 2 products combines produce a cardiolipin and a ethanolamine. The L-1 phosphatidyl-glycerol can also interact with cardiolipin synthase resulting in a glycerol and a cardiolipin.

## References
PMID 26443744

Pathway: Phospholipid Biosynthesis CL(14:1(11Z)/18:1(9Z)/18:1(9Z)/22:0) (PW759564)